enterocyte_VMH_v2 (Anna-cell/mimeco): Transport (part 2 of 2)
Organism: Homo sapiens
237 reactions and 54 genes.
The model file names no subsystems; reactions are grouped by the subsystem or pathway that their identifiers have in BiGG, VMH, KEGG or MetaCyc, so a group may be only a fragment of its pathway.

reaction | equation | compartment | EC | gene rule | PMID
CYTDt5lu: cytidine transport (1:2 Na/cytd cotransport) | 2 Sodium [extracellular space] + Cytidine [extracellular space] -> 2 Sodium [cytosol] + Cytidine [cytosol] | several | - | SLC28A3 | -
Coqu: uptake of coenzyme q | ubiquinone-10 [extracellular space] <-> ubiquinone-10 [cytosol] | several | - | - | -
DADNt4lu: deoxyadenosine transport via diffusion | 2-deoxyadenosine [extracellular space] <-> 2-deoxyadenosine [cytosol] | several | - | - | -
DAGHSTDlu: difussion of di-acyl glycerol accross the brush border membrane | diglyceride [extracellular space] -> diglyceride [cytosol] | several | - | - | -
DATPtm: transport of dATP into mitochondria | dATP [cytosol] -> dATP [mitochondrion] | several | - | - | -
DCTPtm: transport of dCTP into mitochondria | dCTP [cytosol] -> dCTP [mitochondrion] | several | - | - | -
DCYTtlu: deoxycytidine transport via diffusion | Deoxycytidine [extracellular space] <-> Deoxycytidine [cytosol] | several | - | - | -
DGSNtlu: deoyguanosine transport via diffusion | Deoxyguanosine [extracellular space] <-> Deoxyguanosine [cytosol] | several | - | - | -
DHAAt1rlu: dehydroascorbate transport (uniport) | dehydroascorbide(1-) [extracellular space] <-> dehydroascorbide(1-) [cytosol] | several | - | - | -
DHAPtc: transport of DHAP into cytosol | Dihydroxyacetone phosphate [mitochondrion] -> Dihydroxyacetone phosphate [cytosol] | several | - | - | -
DHAPt: dhap transport | Dihydroxyacetone phosphate [cytosol] -> Dihydroxyacetone phosphate [peroxisome] | several | - | - | -
DINtlu: deoxyinosine transport via diffusion | Deoxyinosine [extracellular space] <-> Deoxyinosine [cytosol] | several | - | - | -
DTTPtm: transport of dTTP into mitochondria | dTTP [cytosol] -> dTTP [mitochondrion] | several | - | - | -
DURItlu: deoxyuridine transport via diffusion | Deoxyuridine [extracellular space] <-> Deoxyuridine [cytosol] | several | - | - | -
EPAFABPpmtc: uptake of Eicosapentaenoic acid by the enterocytes | timnodonic acid C20:5, n-3 [extracellular space] -> timnodonic acid C20:5, n-3 [cytosol] | several | - | GOT2 or CD36 | -
FE3MTP1: transport of ferrous iron into blood | Fe3+ [cytosol] -> Fe3+ [boundary] | several | - | SLC40A1 | -
FOLTDlu: folate uptake into the enterocytes | Folate [extracellular space] -> Folate [cytosol] | several | - | - | -
FOLTlu: folate uptake into the enterocytes | proton [extracellular space] + Folate [extracellular space] -> proton [cytosol] + Folate [cytosol] | several | - | SLC46A1 | -
FRUt1lu: D-fructose transport in via uniport | D-Fructose [extracellular space] <-> D-Fructose [cytosol] | several | - | - | -
GABAPAT1tc: transport of GABA by PAT1 in renal and intestinal cells | proton [extracellular space] + 4-Aminobutanoate [extracellular space] -> proton [cytosol] + 4-Aminobutanoate [cytosol] | several | - | SLC36A1 | -
GALt1lu: galactose transport (uniport) | D-Galactose [extracellular space] <-> D-Galactose [cytosol] | several | - | - | -
GAMt1lu: glucosamine transport (uniport) | D-Glucosamine [extracellular space] <-> D-Glucosamine [cytosol] | several | - | - | -
GCHOLAt2u: uptake of glycocholate | 2 Sodium [extracellular space] + glycocholate [extracellular space] -> 2 Sodium [cytosol] + glycocholate [cytosol] | several | - | SLC10A2 | -
GLCt1lu: glucose transport (uniport) | D-glucose [extracellular space] <-> D-glucose [cytosol] | several | - | - | -
GLCGLUT2: transport of glucose into the portal blood | D-glucose [cytosol] -> D-glucose [boundary] | several | - | SLC2A2 | -
GLINOFABPpmtc: uptake of gamma-linolenic acid by the enterocytes | gamma-linolenate [extracellular space] -> gamma-linolenate [cytosol] | several | - | GOT2 or CD36 | -
GLNLNCRNCACT: transport of gamma-linolenyl carnitine into the mitochondrial matrix | gamma-linolenyl carnitine [cytosol] <-> gamma-linolenyl carnitine [mitochondrion] | several | - | SLC25A20 | -
GLNSNAT2: L-glutamine reversible transport via sodium symport | Sodium [boundary] + L-glutamine [boundary] -> Sodium [cytosol] + L-glutamine [cytosol] | several | - | SLC38A2 | -
GLYATB0tc: transport of Glycine into the intestinal cells by ATB0 transporter | 2 Sodium [extracellular space] + Chloride [extracellular space] + Glycine [extracellular space] -> 2 Sodium [cytosol] + Chloride [cytosol] + Glycine [cytosol] | several | - | SLC6A14 | -
GLYB0AT1tc: transport of Glycine by the apical neutral amino acid transporters in kidney and intestine | Sodium [extracellular space] + Glycine [extracellular space] -> Sodium [cytosol] + Glycine [cytosol] | several | - | SLC6A19 and (CLTRN or ACE2) | -
GLYC3Ptmc: glycerol-3-phopshate transport, cytoplasm | Glycerol 3-phosphate [mitochondrion] <-> Glycerol 3-phosphate [cytosol] | several | - | - | -
GLYCTDlu: difussion of glycerol accross the brush border membrane | Glycerol [extracellular space] <-> Glycerol [cytosol] | several | - | - | -
GLYPATtc: transport of Glycine by the apical PAT2 or PAT1  amino acid transporters in kidney and intestine | proton [extracellular space] + Glycine [extracellular space] -> proton [cytosol] + Glycine [cytosol] | several | - | SLC36A1 | -
GSNt4lu: guanosine transport in via sodium symport | Sodium [extracellular space] + Guanosine [extracellular space] -> Sodium [cytosol] + Guanosine [cytosol] | several | - | - | -
GSNtlu: guanosine facilated transport in cytosol | Guanosine [extracellular space] <-> Guanosine [cytosol] | several | - | - | -
GSNt5lu: guanosine transport in via sodium (1:2) symport | 2 Sodium [extracellular space] + Guanosine [extracellular space] -> 2 Sodium [cytosol] + Guanosine [cytosol] | several | - | SLC28A3 | -
H2Otu: water transport into the enterocyte | H2O [extracellular space] <-> H2O [cytosol] | several | - | - | -
HDCEATD: diffusion reaction for Hexadecenoate (n-C16:1) | Hexadecenoate (n-C16:1) [extracellular space] <-> Hexadecenoate (n-C16:1) [cytosol] | several | - | - | -
HDCEAtr: fatty acid transport via diffusion | Hexadecenoate (n-C16:1) [boundary] <-> Hexadecenoate (n-C16:1) [cytosol] | several | - | - | -
HISSNAT2: L-histidine transport in via sodium symport | Sodium [boundary] + L-histidine [boundary] -> Sodium [cytosol] + L-histidine [cytosol] | several | - | SLC38A2 | -
ILEB0ATtc: transport of L-Isoleucine by the apical neutral amino acid transporters B(0)AT1 or B(0)AT2 in kidney, intestine or brain | Sodium [extracellular space] + L-isoleucine [extracellular space] -> Sodium [cytosol] + L-isoleucine [cytosol] | several | - | SLC6A19 and (CLTRN or ACE2) | -
ALAILELAT2tc: transport of L-Alanine into the cell and efflux of L-Isoleucine out of the cell by LAT2 on the basolateral surfaces of kidney and intestine. | L-alanine [boundary] + L-isoleucine [cytosol] -> L-alanine [cytosol] + L-isoleucine [boundary] | several | - | SLC7A8 and SLC3A2 | -
ASNILELAT2tc: transport of L-Aaparagine into the cell and efflux of L-Isoleucine out of the cell by LAT2 on the basolateral surfaces of kidney and intestine. | L-isoleucine [cytosol] + L-asparagine [boundary] -> L-asparagine [cytosol] + L-isoleucine [boundary] | several | - | SLC7A8 and SLC3A2 | -
GLNILELAT2tc: transport of L-Glutamine into the cell and efflux of L-Isoleucine out of the cell by LAT2 on the basolateral surfaces of kidney and intestine. | L-glutamine [boundary] + L-isoleucine [cytosol] -> L-glutamine [cytosol] + L-isoleucine [boundary] | several | - | SLC7A8 and SLC3A2 | -
HISILELAT2tc: transport of L-Histidine into the cell and efflux of L-Isoleucine out of the cell by LAT2 on the basolateral surfaces of kidney and intestine. | L-isoleucine [cytosol] + L-histidine [boundary] -> L-isoleucine [boundary] + L-histidine [cytosol] | several | - | SLC7A8 and SLC3A2 | -
METILELAT2tc: transport of L-Methionine into the cell and efflux of L-Isoleucine out of the cell by LAT2 on the basolateral surfaces of kidney and intestine. | L-isoleucine [cytosol] + L-methionine [boundary] -> L-isoleucine [boundary] + L-methionine [cytosol] | several | - | SLC7A8 and SLC3A2 | -
SERILELAT2tc: transport of L-Serine into the cell and efflux of L-Isoleucine out of the cell by LAT2 on the basolateral surfaces of kidney and intestine. | L-isoleucine [cytosol] + L-serine [boundary] -> L-isoleucine [boundary] + L-serine [cytosol] | several | - | SLC7A8 and SLC3A2 | -
THRILELAT2tc: transport of L-Threonine into the cell and efflux of L-Isoleucine out of the cell by LAT2 on the basolateral surfaces of kidney and intestine. | L-isoleucine [cytosol] + L-threonine [boundary] -> L-isoleucine [boundary] + L-threonine [cytosol] | several | - | SLC7A8 and SLC3A2 | -
TRPILELAT2tc: transport of L-Tryptophan into the cell and efflux of L-Isoleucine out of the cell by LAT2 on the basolateral surfaces of kidney and intestine. | L-isoleucine [cytosol] + L-tryptophan [boundary] -> L-isoleucine [boundary] + L-tryptophan [cytosol] | several | - | SLC7A8 and SLC3A2 | -
TYRILELAT2tc: transport of L-Tyrosine into the cell and efflux of L-Isoleucine out of the cell by LAT2 on the basolateral surfaces of kidney and intestine. | L-isoleucine [cytosol] + L-tyrosine [boundary] -> L-isoleucine [boundary] + L-tyrosine [cytosol] | several | - | SLC7A8 and SLC3A2 | -
VALILELAT2tc: transport of L-Valine into the cell and efflux of L-Isoleucine out of the cell by LAT2 on the basolateral surfaces of kidney and intestine. | L-isoleucine [cytosol] + L-valine [boundary] -> L-isoleucine [boundary] + L-valine [cytosol] | several | - | SLC7A8 and SLC3A2 | -
INSt4lu: inosine transport in via sodium symport | Sodium [extracellular space] + Inosine [extracellular space] -> Sodium [cytosol] + Inosine [cytosol] | several | - | - | -
INStlu: Inosine transport (diffusion) | Inosine [extracellular space] <-> Inosine [cytosol] | several | - | - | -
INSt5lu: inosine transport in via sodium (1:2) symport | 2 Sodium [extracellular space] + Inosine [extracellular space] -> 2 Sodium [cytosol] + Inosine [cytosol] | several | - | SLC28A3 | -
LACLMCTlu: uptake of lactate by enterocyes. | proton [extracellular space] + (S)-lactate [extracellular space] -> proton [cytosol] + (S)-lactate [cytosol] | several | - | SLC16A1 and BSG | -
LINOFABPpmtc: uptake of linoleic acid by the enterocytes | linoleate [extracellular space] -> linoleate [cytosol] | several | - | GOT2 or CD36 | -
LNLCCRNCACT: transport of Linoleyl carnitine into the mitochondrial matrix | Linoleyl carnitine [cytosol] <-> Linoleyl carnitine [mitochondrion] | several | - | SLC25A20 | -
LPCHOLTDlu: difussion of lysophosphatidylcholine accross the brush border membrane | lysophosphatidylcholine [extracellular space] <-> lysophosphatidylcholine [cytosol] | several | - | - | -
MAGHSTDlu: difussion of mono-acyl glycerol accross the brush border membrane | monoacylglycerol 2 [extracellular space] <-> monoacylglycerol 2 [cytosol] | several | - | - | -
MALTtu: uptake of maltose | Maltose [extracellular space] -> Maltose [cytosol] | several | - | - | -
MANt1lu: mannose transport (uniport) | D-Mannose [extracellular space] <-> D-Mannose [cytosol] | several | - | - | -
METB0ATAtc: transport of L-Methionine by the apical neutral amino acid transporter B(0)AT1 or B(0)AT2 in kidney, intestine or brain | Sodium [extracellular space] + L-methionine [extracellular space] -> Sodium [cytosol] + L-methionine [cytosol] | several | - | SLC6A19 and (CLTRN or ACE2) | -
METSNAT2: L-methionine transport in via sodium symport | Sodium [boundary] + L-methionine [boundary] -> Sodium [cytosol] + L-methionine [cytosol] | several | - | SLC38A2 | -
NACHORCTL3lu: absoprtion of nicotinate at the brush border of enterocytes | proton [extracellular space] + Nicotinate [extracellular space] -> proton [cytosol] + Nicotinate [cytosol] | several | - | SLC22A13 | -
NACDe: release of nicotinate at the basolateral surface | Nicotinate [cytosol] -> Nicotinate [boundary] | several | - | - | -
NACUPlu: Nicotinic acid uptake | Nicotinate [extracellular space] -> Nicotinate [cytosol] | several | - | - | -
NCAMUPlu: Nicotinamide acid uptake | Nicotinamide [extracellular space] -> Nicotinamide [cytosol] | several | - | - | -
NCAMDe: release of nicotinamide at the basolateral surface | Nicotinamide [cytosol] -> Nicotinamide [boundary] | several | - | - | -
NODu: diffusion of nitric oxide into the lumen | Nitric oxide [cytosol] <-> Nitric oxide [extracellular space] | several | - | - | -
OCTATDc: diffusion of ocatdecanoate into enterocytes | octanoate (n-C8:0) [extracellular space] <-> octanoate (n-C8:0) [cytosol] | several | - | - | -
PCHOLHSTDe | Phosphatidylcholine [cytosol] -> Phosphatidylcholine [boundary] | several | - | - | -
PE_HStd: uptake of phosphatidylethanolamine by diffusion | phosphatidylethanolamine [extracellular space] <-> phosphatidylethanolamine [cytosol] | several | - | - | -
PHEB0AT1tc: transport of L-Phenylalanine by the apical neutral amino acid transporters in kidney and intestine | Sodium [extracellular space] + L-phenylalanine [extracellular space] -> Sodium [cytosol] + L-phenylalanine [cytosol] | several | - | SLC6A19 and (CLTRN or ACE2) | -
PHEMEu: uptake of heme into enterocyte | proton [extracellular space] + Protoheme [extracellular space] -> proton [cytosol] + Protoheme [cytosol] | several | - | SLC46A1 | -
PHEMEe: release of heme into the blood | Protoheme [cytosol] -> Protoheme [boundary] | several | - | FLVCR1 | -
PHYQtlu: Phylloquinone transport | H2O [cytosol] + ATP(4-) [cytosol] + phylloquinone [extracellular space] -> proton [cytosol] + ADP [cytosol] + hydrogenphosphate [cytosol] + phylloquinone [cytosol] | several | - | - | -
PIt7u: phosphate transport in/out via three Na+ symporter from lumen | 3 Sodium [extracellular space] + hydrogenphosphate [extracellular space] <-> 3 Sodium [cytosol] + hydrogenphosphate [cytosol] | several | - | SLC34A2 | -
PMCRNCACT: transport of Palmitoyl CoA into mitochondrial matrix | L-palmitoylcarnitine [cytosol] <-> L-palmitoylcarnitine [mitochondrion] | several | - | SLC25A20 | -
PMTCOAFABP1tc: transport of palmitoyl coA into the enterocytes | 2 Palmitoyl-CoA (n-C16:0CoA) [cytosol] <-> 2 Palmitoyl-CoA (n-C16:0CoA) [endoplasmic reticulum] | several | - | FABP1 | -
PROB0ATtc: transport of L-Proline by the apical neutral amino acid transporters B(0)AT1 or B(0)AT2 in kidney, intestine or brain | Sodium [extracellular space] + L-proline [extracellular space] -> Sodium [cytosol] + L-proline [cytosol] | several | - | SLC6A19 and (CLTRN or ACE2) | -
PRODPATtc: transport of D-Proline by the apical PAT2 or PAT1 amino acid transporters in kidney and intestine | proton [extracellular space] + D-proline [extracellular space] -> proton [cytosol] + D-proline [cytosol] | several | - | SLC36A1 | -
PROLPATtc: transport of L-Proline by the apical PAT2 or PAT1 amino acid transporters in kidney and intestine | proton [extracellular space] + L-proline [extracellular space] -> proton [cytosol] + L-proline [cytosol] | several | - | SLC36A1 | -
PTCRTD: diffusion of putriscine into the endothelial cells | Putrescine [boundary] <-> Putrescine [cytosol] | several | - | - | -
PTRCTDu: absorption for putrescine across the apical side | Putrescine [extracellular space] <-> Putrescine [cytosol] | several | - | - | -
PYDAMtrlu: pyridoxamine transport via diffusion | Pyridoxamine [extracellular space] <-> Pyridoxamine [cytosol] | several | - | - | -
PYDXNtrlu: pyridoxine transport via diffusion | Pyridoxine [extracellular space] <-> Pyridoxine [cytosol] | several | - | - | -
PYDXtrlu: pyridoxal transport via diffusion | Pyridoxal [extracellular space] <-> Pyridoxal [cytosol] | several | - | - | -
RETINOLtc: transport of retinol into the intestine and liver cells | All-trans-Retinol [extracellular space] -> All-trans-Retinol [cytosol] | several | - | RBP4 and STRA6 and (RBP1 or RBP2) | -
RIBFLVlu: absoprtion of riboflavin by diffusion | Riboflavin [extracellular space] -> Riboflavin [cytosol] | several | - | - | -
RIBFLVte: release of riboflavin into the portal blood. | H2O [cytosol] + ATP(4-) [cytosol] + Riboflavin [cytosol] -> proton [cytosol] + ADP [cytosol] + hydrogenphosphate [cytosol] + Riboflavin [boundary] | several | - | SLC52A1 | -
RIBFLVt3lu: riboflavin transport (ATP dependent) | H2O [cytosol] + ATP(4-) [cytosol] + Riboflavin [extracellular space] -> proton [cytosol] + ADP [cytosol] + hydrogenphosphate [cytosol] + Riboflavin [cytosol] | several | - | SLC52A3 | -
RIBu: uptake of ribose by enterocyes | D-ribose [extracellular space] <-> D-ribose [cytosol] | several | - | - | -
RTOTAL2TDlu: difussion of fatty acid accross the brush border membrane | R total 2 position [extracellular space] <-> R total 2 position [cytosol] | several | - | - | -
RTOTAL3FATPc: uptake of Rtotal3 by enterocytes | Coenzyme A [cytosol] + ATP(4-) [cytosol] + R total 3 position [extracellular space] -> AMP [cytosol] + Diphosphate [cytosol] + R total 3 Coenzyme A [cytosol] | several | - | SLC27A4 | -
RTOTAL3TDlu: difussion of fatty acid accross the brush border membrane | R total 3 position [extracellular space] <-> R total 3 position [cytosol] | several | - | - | -
RTOTALDlu: difussion of fatty acid accross the brush border membrane | R total [extracellular space] <-> R total [cytosol] | several | - | - | -
SBTlu: diffusion of sorbitol into the enterocytes | D-glucitol [extracellular space] -> D-glucitol [cytosol] | several | - | - | -
SBT_Dtde: D-sorbitol transport, extracellular | D-glucitol [cytosol] <-> D-glucitol [boundary] | several | - | - | -
SERSNAT2: L-serine via sodium symport | Sodium [boundary] + L-serine [boundary] -> Sodium [cytosol] + L-serine [cytosol] | several | - | SLC38A2 | -
SPMTDu: absorption for spermidine across the apical side | Spermidine [extracellular space] <-> Spermidine [cytosol] | several | - | - | -
r0944 | Spermidine [cytosol] <-> Spermidine [boundary] | several | - | - | -
SPRMTDu: absorption for spermine across the apical side | spermine(4+) [extracellular space] <-> spermine(4+) [cytosol] | several | - | - | -
STCRNCACT: transport of Stearoyl-CoA  into mitochondrial matrix | stearoylcarnitine [cytosol] <-> stearoylcarnitine [mitochondrion] | several | - | - | -
STDCRNCACT: transport of stearidonyl coenzyme A into mitochondrial matrix | stearidonyl carnitine [cytosol] <-> stearidonyl carnitine [mitochondrion] | several | - | SLC25A20 | -
TAGHSTDe | triglyceride [cytosol] -> triglyceride [boundary] | several | - | - | -
TAURCHAe: exit of taurine from the enterocytes | Taurine [cytosol] -> Taurine [boundary] | several | - | - | -
TCHOLAt2u: uptake of taurocholic acid | 2 Sodium [extracellular space] + taurocholic acid [extracellular space] -> 2 Sodium [cytosol] + taurocholic acid [cytosol] | several | - | SLC10A2 | -
TDCRNCACT: transport of Tetradecanoyl-CoA into mitochondrial matrix | tetradecanoyl carnitine [cytosol] <-> tetradecanoyl carnitine [mitochondrion] | several | - | - | -
THMDt4lu: thymidine transport in via sodium symport | Sodium [extracellular space] + Thymidine [extracellular space] -> Sodium [cytosol] + Thymidine [cytosol] | several | - | - | -
THMDt5lu: thymidine transport (1:2 Na/Thymd cotransport) | 2 Sodium [extracellular space] + Thymidine [extracellular space] -> 2 Sodium [cytosol] + Thymidine [cytosol] | several | - | SLC28A3 | -
THMt3lu: Thiamine transport in via proton  antiport | proton [cytosol] + Thiamin [extracellular space] <-> proton [extracellular space] + Thiamin [cytosol] | several | - | - | -
THYMDt1lu: thymd transport | Thymidine [extracellular space] -> Thymidine [cytosol] | several | - | - | -
TMDCRNCACT: transport of timnodonyl coenzyme A into mitochondrial matrix | Timnodonyl carnitine [cytosol] <-> Timnodonyl carnitine [mitochondrion] | several | - | SLC25A20 | -
TRPB0AT1tc: transport of L-Tryptophan by the apical neutral amino acid transporters in kidney and intestine | Sodium [extracellular space] + L-tryptophan [extracellular space] -> Sodium [cytosol] + L-tryptophan [cytosol] | several | - | SLC6A19 and (CLTRN or ACE2) | -
TYRB0AT1tc: transport of L-Tyrosine by the apical neutral amino acid transporter B(0)AT1 in kidney and intestine | Sodium [extracellular space] + L-tyrosine [extracellular space] -> Sodium [cytosol] + L-tyrosine [cytosol] | several | - | SLC6A19 and (CLTRN or ACE2) | -
URIt4lu: uridine transport in via sodium symport | Sodium [extracellular space] + Uridine [extracellular space] -> Sodium [cytosol] + Uridine [cytosol] | several | - | - | -
URItlu: uridine facilated transport in cytosol | Uridine [extracellular space] <-> Uridine [cytosol] | several | - | - | -
URIt5lu: uridine transport in via sodium symport (1:2) | 2 Sodium [extracellular space] + Uridine [extracellular space] -> 2 Sodium [cytosol] + Uridine [cytosol] | several | - | SLC28A3 | -
VALB0ATtc: transport of L-Valine by the apical neutral amino acid transporters B(0)AT1 or B(0)AT2 in kidney, intestine or brain | Sodium [extracellular space] + L-valine [extracellular space] -> Sodium [cytosol] + L-valine [cytosol] | several | - | SLC6A19 and (CLTRN or ACE2) | -
VITD3lu: uptake of vitamin D by enterocytes | calciol [extracellular space] <-> calciol [cytosol] | several | - | - | -
VITD3Te: release of vitamin D into lymph | calciol [cytosol] <-> calciol [boundary] | several | - | - | -
VITEtc: uptake of alpha-Tocopherol into the enterocytes | (+)-alpha-tocopherol [extracellular space] -> (+)-alpha-tocopherol [cytosol] | several | - | SCARB1 and NPC1L1 | -
XOLEST2HSTDlu | cholesterol ester [cytosol] -> cholesterol ester [boundary] | several | - | - | -
XYLTlu: Xylitol transport via passive diffusion | xylitol [extracellular space] <-> xylitol [cytosol] | several | - | - | -
r0838 | Ammonium [cytosol] <-> Ammonium [mitochondrion] | several | - | HIBCH | -
r0913 | Isocitrate [mitochondrion] + (S)-malate(2-) [cytosol] <-> Isocitrate [cytosol] + (S)-malate(2-) [mitochondrion] | several | - | - | -
CITRte | L-citrulline [cytosol] <-> citr_L [boundary] | several | - | - | -
ASPDtlu: D-aspartate transport via Na, H symport and K antiport | 3 Sodium [extracellular space] + proton [extracellular space] + D-aspartate(1-) [extracellular space] + potassium [cytosol] -> proton [cytosol] + 3 Sodium [cytosol] + D-aspartate(1-) [cytosol] + potassium [extracellular space] | several | - | - | -
KHtu: potassium/proton antiport at the apical surface of enterocyte | proton [cytosol] + potassium [extracellular space] <-> proton [extracellular space] + potassium [cytosol] | several | - | - | -
ASPt6lu: L-aspartate transport via Na, H symport and K antiport | 3 Sodium [extracellular space] + proton [extracellular space] + potassium [cytosol] + L-aspartate(1-) [extracellular space] -> proton [cytosol] + 3 Sodium [cytosol] + L-aspartate(1-) [cytosol] + potassium [extracellular space] | several | - | - | -
GLUt6lu: Glutamate transport via Na, H symport and K antiport | 3 Sodium [extracellular space] + proton [extracellular space] + potassium [cytosol] + L-glutamate(1-) [extracellular space] -> proton [cytosol] + 3 Sodium [cytosol] + L-glutamate(1-) [cytosol] + potassium [extracellular space] | several | - | - | -
r1492 | potassium [cytosol] -> potassium [boundary] | several | - | - | -
CHOLABCAet: efflux of Cholesterol into the lymph | H2O [cytosol] + ATP(4-) [cytosol] + cholesterol [cytosol] -> proton [cytosol] + ADP [cytosol] + hydrogenphosphate [cytosol] + cholesterol [boundary] | several | - | ABCA1 | -
CHOLABetc: efflux of Cholesterol from the enterocytes into lumen | H2O [cytosol] + ATP(4-) [cytosol] + cholesterol [cytosol] -> proton [cytosol] + ADP [cytosol] + hydrogenphosphate [cytosol] + cholesterol [extracellular space] | several | - | ABCG5 and ABCG8 | -
CHOLETDlu: difussion of cholesterol accross the brush border membrane | cholesterol [extracellular space] -> cholesterol [cytosol] | several | - | - | -
CHOLNPtc: uptake of Cholesterol from the lumen | cholesterol [extracellular space] -> cholesterol [cytosol] | several | - | NPC1L1 | -